# Cardiolipin Biosynthesis CL(i-15:0/i-15:0/i-18:0/19:0) (PW539828)

Organism: Mus musculus
Category: Metabolic
Propagated by homology from PW451979

## Summary
Cardiolipin (CL) is an important component of the inner mitochondrial membrane where it constitutes about 20% of the total lipid composition. It is essential for the optimal function of numerous enzymes that are involved in mitochondrial energy metabolism (Wikipedia). Cardiolipin biosynthesis occurs mainly in the mitochondria, but there also exists an alternative synthesis route for CDP-diacylglycerol that takes place in the endoplasmic reticulum. This second route may supplement this pathway. All membrane-localized enzymes are coloured dark green in the image. First, dihydroxyacetone phosphate (or glycerone phosphate) from glycolysis is used by the cytosolic enzyme glycerol-3-phosphate dehydrogenase [NAD(+)] to synthesize sn-glycerol 3-phosphate. Second, the mitochondrial outer membrane enzyme glycerol-3-phosphate acyltransferase esterifies an acyl-group to the sn-1 position of sn-glycerol 3-phosphate to form 1-acyl-sn-glycerol 3-phosphate (lysophosphatidic acid or LPA). Third, the enzyme 1-acyl-sn-glycerol-3-phosphate acyltransferase converts LPA into phosphatidic acid (PA or 1,2-diacyl-sn-glycerol 3-phosphate) by esterifying an acyl-group to the sn-2 position of the glycerol backbone. PA is then transferred to the inner mitochondrial membrane to continue cardiolipin synthesis. Fourth, magnesium-dependent phosphatidate cytidylyltransferase catalyzes the conversion of PA into CDP-diacylglycerol. Fifth, CDP-diacylglycerol--glycerol-3-phosphate 3-phosphatidyltransferase synthesizes phosphatidylglycerophosphate (PGP). Sixth, phosphatidylglycerophosphatase and protein-tyrosine phosphatase dephosphorylates PGP to form phosphatidylglycerol (PG). Last, cardiolipin synthase catalyzes the synthesis of cardiolipin by transferring a phosphatidyl group from a second CDP-diacylglycerol to PG. It requires a divalent metal cation cofactor.

## Reactions among these elements
1. Dihydroxyacetone phosphate + NADH => Glycerol 3-phosphate + NAD; catalyst: Glycerol-3-phosphate dehydrogenase [NAD(+)], cytoplasmic (Gpd1)
2. Isopentadecanoyl-CoA + Glycerol 3-phosphate => Coenzyme A + LysoPA(i-15:0/0:0); catalyst: Glycerol-3-phosphate acyltransferase

## Proteins
Glycerol-3-phosphate dehydrogenase [NAD(+)], cytoplasmic (Gpd1, P13707); Glycerol-3-phosphate dehydrogenase [NAD(+)], cytoplasmic (Gpd1, Q5DTS5); 1-Acyl-sn-glycerol-3-phosphate acyltransferase epsilon (Agpat5, Q9D1E8); 1-acyl-sn-glycerol-3-phosphate acyltransferase epsilon (Agpat5, Q8CGN6); Phosphatidate cytidylyltransferase 2 (Cds2, Q99L43); Phosphatidate cytidylyltransferase 2 (Cds2, Q6NSU1); CDP-diacylglycerol--glycerol-3-phosphate 3-phosphatidyltransferase, mitochondrial (Pgs1, Q8BHF7); CDP-diacylglycerol--glycerol-3-phosphate 3-phosphatidyltransferase, mitochondrial (Pgs1, Q8R4R7); Phosphatidylglycerophosphatase and protein-tyrosine phosphatase 1 (Ptpmt1, Q66GT5); Phosphatidylglycerophosphatase and protein-tyrosine phosphatase 1 (Ptpmt1, Q9D622); Glycerol-3-phosphate acyltransferase; Cardiolipin synthase

## Genes in the diagram
Gpam, Crls1

## Metabolites
CDP-DG(i-15:0/i-15:0); Coenzyme A; Cytidine monophosphate; Cytidine triphosphate; Dihydroxyacetone phosphate; Glycerol 3-phosphate; Hydrogen Ion; Isopentadecanoyl-CoA; LysoPA(i-15:0/0:0); NAD; NADH; PA(i-15:0/i-15:0); PG(16:0/16:0); Phosphate; Pyrophosphate; Water